One subsystem of 592028.3 (emmamglass/ProbioticsAndWomensHealth), a genome-scale metabolic model of Dialister invisus DSM 15470: 7 reactions and 8 genes.
The model file names no subsystems; reactions are grouped by the subsystem or pathway that their identifiers have in BiGG, VMH, KEGG or MetaCyc, so a group may be only a fragment of its pathway.
Identifiers like dho:Dia5BBH33_02040 are KEGG genes, often of other species, which seem to stand in for this genome's matching genes.

- Toxopyrimidine + ATP <-> ADP + H+ + 4-Amino-5-phosphomethyl-2-methylpyrimidine in the cytosol. Hydroxymethylpyrimidine Kinase (Phosphorylating) (EC 2.7.1.49), encoded by dho:Dia5BBH33_02040.
- 4-Amino-5-phosphomethyl-2-methylpyrimidine + ATP <-> ADP + 4-Amino-2-methyl-5-diphosphomethylpyrimidine in the cytosol. Hydroxymethylpyrimidine Phosphokinase (EC 2.7.4.7), encoded by dho:Dia5BBH33_02040.
- 4-Methyl-5--2-phosphoethyl-thiazole + 4-Amino-2-methyl-5-diphosphomethylpyrimidine + H+ <-> Thiamine phosphate + PPi in the cytosol. Tmp-Ppase (EC 2.5.1.3), encoded by ctet:BN906_01898.
- H2O + Thiamine phosphate -> Thiamin + Phosphate + H+ in the cytosol. Rxnqt-4191.D (EC 3.1.3.-, 3.1.3.100, 3.1.3.2), encoded by psuu:Psuf_007680 or dho:Dia5BBH33_09130 or llm:llmg_1854.
- TPP + H2O <-> Phosphate + H+ + Thiamine phosphate in the cytosol. Thiamin Diphosphate Phosphohydrolase (EC 3.6.1.15), encoded by psuu:Psuf_007680 or dho:Dia5BBH33_09130.
- ATP + Thiamine phosphate -> ADP + TPP in the cytosol. ATP:thiamin-phosphate phosphotransferase (EC 2.7.4.16), encoded by dho:Dia5BBH33_11220 or kst:KSMBR1_1096.
- 4-Methyl-5--2-hydroxyethyl-thiazole + ATP <-> ADP + H+ + 4-Methyl-5--2-phosphoethyl-thiazole in the cytosol. Hydroxyethylthiazole Kinase (EC 2.7.1.50), encoded by dho:Dia5BBH33_12230.

Genes: ctet:BN906_01898, psuu:Psuf_007680, dho:Dia5BBH33_09130, llm:llmg_1854, dho:Dia5BBH33_02040, dho:Dia5BBH33_11220, kst:KSMBR1_1096, dho:Dia5BBH33_12230

Subsystem: Thiamine metabolism